# Sulfur relay system - Methylomonas sp. EFPC3
KEGG pathway meec04122
Organism: Methylomonas sp. EFPC3 (Prokaryotes > Bacteria > other Gammaproteobacteria > Methylomonas)
Derived from the reference map by orthology, which does not show that the pathway is active here.
Only part of this genome's gene assignments is listed here.
Class: Genetic Information Processing > Folding, sorting and degradation

[Interactions and regulation (reference wiring, genes placed by orthology)]
  tusB activates tusC.
  PL263_15895 [tusA] activates tusD.
  tusD activates tusC.

[Genes]
  mnmA (PL263_06795): tRNA 2-thiouridine(34) synthase MnmA [K00566; EC 2.8.1.13]
  moaC (PL263_12700): cyclic pyranopterin monophosphate synthase [K03637; EC 4.6.1.17]
  moaB (PL263_15275): molybdopterin adenylyltransferase [K03638; EC 2.7.7.75]
  moaA (PL263_16945): GTP 3',8-cyclase [K03639; EC 4.1.99.22]
  PL263_15895: sulfurtransferase TusA family protein [K04085; EC 2.8.1.-]
  tusD (PL263_01955): tRNA 2-thiouridine synthesizing protein D [K07235; EC 2.8.1.-]
  tusC (PL263_01960): tRNA 2-thiouridine synthesizing protein C [K07236]
  tusB (PL263_17180): tRNA 2-thiouridine synthesizing protein B [K07237]
  PL263_17975: molybdopterin-synthase adenylyltransferase MoeB [K21029; EC 2.7.7.80]
